Methylglyoxal Metabolism in an organism or community that the file does not name
Subsystem of PneurophiliaMK1 (maureencarey/paradigm), a genome-scale metabolic model of an organism or community that the file does not name. It holds 3 reactions and 2 genes.
The model file names no subsystems; reactions are grouped by the subsystem or pathway that their identifiers have in BiGG, VMH, KEGG or MetaCyc, so a group may be only a fragment of its pathway.

- H+ + Methylglyoxal + NADPH => L-Lactaldehyde + NADP+ in the cytosol. L-Lactaldehyde:NADP+ 1-oxidoreductase (EC 1.2.1.49, 1.1.1.283), encoded by M153_2100048694-t31_1-p1. Rhea 21750, 21751; KEGG R02260; MetaNetX MNXR101010.
- H2O + (R)-S-Lactoylglutathione => Reduced glutathione + H+ + D-Lactate in the cytosol. Hydroxyacylglutathione hydrolase (EC 3.1.2.6), encoded by M153_20470001323-t31_1-p1. Rhea 25245, 25248; KEGG R01736; MetaNetX MNXR100353.
- H+ + Methylglyoxal + NADPH => Acetol cytosol + NADP+ in the cytosol. Aldose reductase (methylglyoxal) (EC 1.1.1.-), encoded by M153_2100048694-t31_1-p1. Rhea 27989, 27986; KEGG R02528; MetaNetX MNXR95788.

Genes: M153_2100048694-t31_1-p1, M153_20470001323-t31_1-p1